One subsystem of GCA_900475675.1 (dienerlab/2026_strain_course), a genome-scale metabolic model of an organism or community that the file does not name: 3 reactions and 2 genes.

- Phosphate + Acetyl-CoA ⇌ CoA + Acetylphosphate in the cytosol. acetyl-CoA:phosphate acetyltransferase (EC 2.3.1.8), encoded by LS483403_1_729. KEGG R00230; MetaNetX MNXR103319.
- ATP + Acetate ⇌ ADP + Acetylphosphate in the cytosol. ATP:acetate phosphotransferase (EC 2.7.2.1), encoded by LS483403_1_93. KEGG R00315; MetaNetX MNXR95269.
- ATP + Propionate ⇌ ADP + Propionyl phosphate in the cytosol. ATP:propanoate phosphotransferase (EC 2.7.2.15, 2.7.2.1), encoded by LS483403_1_93. KEGG R01353; MetaNetX MNXR106946.

Subsystem: gallate degradation III (anaerobic)